heterolactic fermentation in Streptococcus sp. oral taxon 071 str. 73H25AP
Subsystem of Generated by homology with MetaCyc database (JunGeng/Microbiota-D3), a genome-scale metabolic model of Streptococcus sp. oral taxon 071 str. 73H25AP. It holds 14 reactions and 14 genes.

- (S)-lactate + NAD+ <-> NADH + H+ + pyruvate in the system. L-lactate dehydrogenase (EC 1.1.1.27), encoded by WP_000204722.1. Rhea 23447; KEGG R00703.
- 2-phospho-D-glycerate <-> 3-phospho-D-glycerate in the system. 2,3-bisphosphoglycerate-dependent phosphoglycerate mutase (EC 5.4.2.11), encoded by WP_000240123.1.
- ATP + 3-phospho-D-glycerate <-> ADP + 3-phospho-D-glyceroyl-phosphate in the system. phosphoglycerate kinase;3-phosphoglycerate kinase (EC 2.7.2.3), encoded by WP_001096767.1. Rhea 14804; KEGG R01512.
- D-glyceraldehyde 3-phosphate + NAD+ + phosphate <-> 3-phospho-D-glyceroyl-phosphate + NADH + H+ in the system. glyceraldehyde-3-phosphate dehydrogenase;NAD-dependent glyceraldehyde-3-phosphate dehydrogenase;NAD+-dependent glyceraldehyde-3-phosphate dehydrogenase;glyceraldehyde 3-phosphate dehydrogenase (EC 1.2.1.12), encoded by WP_000260673.1. Rhea 10303; KEGG R01061.
- ATP + D-Glucose -> ADP + D-glucose-6-phosphate + H+ in the system. glucokinase;alpha-D-glucopyranose 6-kinase;ATP:D-glucose 6-phosphotransferase;hexokinase (EC 2.7.1.1, 2.7.1.2), encoded by WP_000078554.1 or WP_000150254.1. Rhea 17825; KEGG R01786, R00299.
- D-glucose-6-phosphate + NADP+ -> 6-phospho D-glucono-1,5-lactone + NADPH + H+ in the system. glucose-6-phosphate dehydrogenase;glucose-6-phosphate 1-dehydrogenase;NADP+-dependent glucose-6-phosphate dehydrogenase (EC 1.1.1.49), encoded by WP_000096105.1. Rhea 15842; KEGG R02736.
- D-glucose-6-phosphate <-> beta-D-fructofuranose 6-phosphate in the system. phosphohexose isomerase;phosphoglucose isomerase;glucose-6-phosphate isomerase;Glucose-6-phosphate isomerase;glucose 6-phosphate isomerase (EC 5.3.1.9), encoded by WP_000018252.1. Rhea 11819; KEGG R00771.
- ATP + beta-D-fructofuranose -> ADP + beta-D-fructofuranose 6-phosphate + H+ in the system. fructokinase;ATP:D-fructose 6-phosphotransferase;manno(fructo)kinase (EC 2.7.1.4), encoded by WP_000164291.1. Rhea 16126; KEGG R00760.
- ethanol + NAD+ <-> acetaldehyde + NADH + H+ in the system. alcohol dehydrogenase;ethanol dehydrogenase;NAD-dependent alcohol dehydrogenase;ethanol:NAD+ oxidoreductase (EC 1.1.1.1), encoded by WP_000763991.1. Rhea 25293; KEGG R00754.
- acetaldehyde + CoA + NAD+ <-> acetyl-CoA + NADH + H+ in the system. acetaldehyde dehydrogenase (acylating);acetaldehyde dehydrogenase (acetylating);acylating aldehyde dehydrogenase (EC 1.2.1.10), encoded by WP_000763991.1. Rhea 23291; KEGG R00228.
- acetyl-CoA + phosphate <-> acetyl phosphate + CoA in the system. phosphate acetyltransferase;phosphotransacetylase (EC 2.3.1.8), encoded by WP_000451561.1. Rhea 19524; KEGG R00230.
- 2-phospho-D-glycerate <-> phosphoenolpyruvate + H2O in the system. enolase;phosphoglycerate enolase;phosphopyruvate hydratase (EC 4.2.1.11), encoded by WP_000022823.1. Rhea 10167; KEGG R00658.
- ADP + phosphoenolpyruvate + H+ -> ATP + pyruvate in the system. pyruvate kinase (EC 2.7.1.40), encoded by WP_001042792.1. Rhea 18157; KEGG R00200.
- D-ribulose 5-phosphate <-> D-xylulose 5-phosphate in the system. ribulose-phosphate 3-epimerase;ribulose phosphate 3-epimerase;pentose-5-phosphate 3-epimerase (EC 5.1.3.1), encoded by WP_000084993.1. Rhea 13680; KEGG R01529.